A KEGG organism pathway
Organism: Mycoplasmopsis equigenitalium (Prokaryotes > Bacteria > Mycoplasmatota > Mycoplasmopsis)
The steps and any description are KEGG's general ones. This genome's genes are matched to them by orthology.
Only part of this genome's gene assignments is listed here.

Reaction sequence 1 (genes listed for only part of it):
Step 1: Glycerone phosphate <=> D-Glyceraldehyde 3-phosphate. D-Glyceraldehyde 3-phosphate <=> Glycerone phosphate (R01015, EC 5.3.1.1). Catalysed by triosephosphate isomerase (TIM): tpiA (NPA09_03210).
Step 2: D-Glyceraldehyde 3-phosphate <=> 3-Phospho-D-glyceroyl phosphate. D-Glyceraldehyde 3-phosphate + Orthophosphate + NAD+ <=> 3-Phospho-D-glyceroyl phosphate + NADH + H+ (R01061, EC 1.2.1.12). Catalysed by glyceraldehyde 3-phosphate dehydrogenase (phosphorylating): gap (NPA09_02660).
Step 3: 3-Phospho-D-glyceroyl phosphate <=> 3-Phospho-D-glycerate. Reaction R01512.
Step 4: 3-Phospho-D-glycerate <=> 2-Phospho-D-glycerate. 2-Phospho-D-glycerate <=> 3-Phospho-D-glycerate (R01518, EC 5.4.2.12). Catalysed by 2,3-bisphosphoglycerate-independent phosphoglycerate mutase: gpmI (NPA09_02955).
Step 5: 2-Phospho-D-glycerate <=> Phosphoenolpyruvate. 2-Phospho-D-glycerate <=> Phosphoenolpyruvate + H2O (R00658, EC 4.2.1.11). Catalysed by enolase 1/2/3: eno (NPA09_00065).
Step 6: Phosphoenolpyruvate => Pyruvate. ATP + Pyruvate <=> ADP + Phosphoenolpyruvate (R00200, EC 2.7.1.40). Catalysed by pyruvate kinase: pyk (NPA09_00530).

Reaction sequence 2 (genes listed for only part of it):
Step 1: D-Ribulose 5-phosphate + Formaldehyde <=> D-arabino-Hex-3-ulose 6-phosphate. Reaction R05338.
Step 2: D-arabino-Hex-3-ulose 6-phosphate <=> D-Fructose 6-phosphate. Reaction R05339.
Step 3: D-Fructose 6-phosphate <=> D-Fructose 1,6-bisphosphate. ATP + D-Fructose 6-phosphate <=> ADP + D-Fructose 1,6-bisphosphate (R00756, EC 2.7.1.11). Catalysed by 6-phosphofructokinase 1: pfkA (NPA09_00055).
Step 4: D-Fructose 1,6-bisphosphate <=> D-Glyceraldehyde 3-phosphate. D-Fructose 1,6-bisphosphate <=> Glycerone phosphate + D-Glyceraldehyde 3-phosphate (R01068, EC 4.1.2.13). Catalysed by fructose-bisphosphate aldolase, class II: fba (NPA09_03570).

Further reactions:
  L-Methionine => S-Adenosyl-L-methionine. Orthophosphate + Diphosphate + S-Adenosyl-L-methionine <=> ATP + L-Methionine + H2O (R00177, EC 2.5.1.6). Catalysed by S-adenosylmethionine synthetase: metK (NPA09_00070).
  L-Aspartate => L-Asparagine. ATP + L-Aspartate + Ammonia <=> AMP + Diphosphate + L-Asparagine (R00483, EC 6.3.1.1). Catalysed by aspartate--ammonia ligase: NPA09_00015.
  Glycine <=> L-Serine. 5,10-Methylenetetrahydrofolate + Glycine + H2O <=> Tetrahydrofolate + L-Serine (R00945, EC 2.1.2.1). Catalysed by glycine hydroxymethyltransferase: NPA09_02470.

Name of this pathway: Biosynthesis of amino acids - Mycoplasmopsis equigenitalium
KEGG pathway meqi01230
Class: Pathway map

Modules complete in this genome:
  Glycolysis, core module involving three-carbon compounds (M00002)
